# Cardiolipin Biosynthesis CL(22:5(4Z,7Z,10Z,13Z,16Z)/20:3(11Z,14Z,17Z)/20:5(5Z,8Z,11Z,14Z,17Z)/22:5(7Z,10Z,13Z,16Z,19Z)) (SMP0334600)

Organism: Mus musculus
Category: Metabolite Pathway / Metabolic

## Summary
Cardiolipin (CL) is an important component of the inner mitochondrial membrane where it constitutes about 20% of the total lipid composition. It is essential for the optimal function of numerous enzymes that are involved in mitochondrial energy metabolism (Wikipedia). Cardiolipin biosynthesis occurs mainly in the mitochondria, but there also exists an alternative synthesis route for CDP-diacylglycerol that takes place in the endoplasmic reticulum. This second route may supplement this pathway. All membrane-localized enzymes are coloured dark green in the image. First, dihydroxyacetone phosphate (or glycerone phosphate) from glycolysis is used by the cytosolic enzyme glycerol-3-phosphate dehydrogenase [NAD(+)] to synthesize sn-glycerol 3-phosphate. Second, the mitochondrial outer membrane enzyme glycerol-3-phosphate acyltransferase esterifies an acyl-group to the sn-1 position of sn-glycerol 3-phosphate to form 1-acyl-sn-glycerol 3-phosphate (lysophosphatidic acid or LPA). Third, the enzyme 1-acyl-sn-glycerol-3-phosphate acyltransferase converts LPA into phosphatidic acid (PA or 1,2-diacyl-sn-glycerol 3-phosphate) by esterifying an acyl-group to the sn-2 position of the glycerol backbone. PA is then transferred to the inner mitochondrial membrane to continue cardiolipin synthesis. Fourth, magnesium-dependent phosphatidate cytidylyltransferase catalyzes the conversion of PA into CDP-diacylglycerol. Fifth, CDP-diacylglycerol--glycerol-3-phosphate 3-phosphatidyltransferase synthesizes phosphatidylglycerophosphate (PGP). Sixth, phosphatidylglycerophosphatase and protein-tyrosine phosphatase dephosphorylates PGP to form phosphatidylglycerol (PG). Last, cardiolipin synthase catalyzes the synthesis of cardiolipin by transferring a phosphatidyl group from a second CDP-diacylglycerol to PG. It requires a divalent metal cation cofactor.

## References
PMID 3027100, PMID 3755721, PMID 3015943, PMID 1721057, PMID 16682971, PMID 16141072